Model Exported from COBRA Toolbox (emilpaulitz/PCM): MetaCyc:photorespiration I
Organism: an organism or community that the file does not name
18 reactions and 10 genes.

reaction | equation | compartment | EC | gene rule | PMID
GCEAK_h: GCEA kinase | Adenosine 5-triphosphate + Glycerate → Adenosine 5-diphosphate + H+, proton + 3-Phosphoglycerate | chloroplast | 2.7.1.31 | ATKyr_1_1G72540 | -
RBO_h_EXP_1: RuBisCO | O2, oxygen + Ribulose 1,5-bisphosphate + 3 rubisco carboxylation/oxygenation constraint → 2 H+, proton + 3-Phosphoglycerate + 2-Phosphoglycolate | chloroplast | 4.1.1.39 | ATKyr_1_CG10260 and ATKyr_1_1G59830 | -
R01334: 2-phosphoglycolate phosphohydrolase | H2O, water + 2-Phosphoglycolate → Orthophosphate + Glycolate | chloroplast | 3.1.3.18 | ATKyr_1_5G36630 | -
RBO_h_EXP_10: RuBisCO | O2, oxygen + Ribulose 1,5-bisphosphate + 3 rubisco carboxylation/oxygenation constraint → 2 H+, proton + 3-Phosphoglycerate + 2-Phosphoglycolate | chloroplast | 4.1.1.39 | ATKyr_1_CG10390 and ATKyr_1_5G38030 | -
RBO_h_EXP_11: RuBisCO | O2, oxygen + Ribulose 1,5-bisphosphate + 3 rubisco carboxylation/oxygenation constraint → 2 H+, proton + 3-Phosphoglycerate + 2-Phosphoglycolate | chloroplast | 4.1.1.39 | ATKyr_1_CG10510 and ATKyr_1_5G38010 | -
RBO_h_EXP_12: RuBisCO | O2, oxygen + Ribulose 1,5-bisphosphate + 3 rubisco carboxylation/oxygenation constraint → 2 H+, proton + 3-Phosphoglycerate + 2-Phosphoglycolate | chloroplast | 4.1.1.39 | ATKyr_1_CG10510 and ATKyr_1_5G38020 | -
RBO_h_EXP_13: RuBisCO | O2, oxygen + Ribulose 1,5-bisphosphate + 3 rubisco carboxylation/oxygenation constraint → 2 H+, proton + 3-Phosphoglycerate + 2-Phosphoglycolate | chloroplast | 4.1.1.39 | ATKyr_1_CG10510 and ATKyr_1_5G38030 | -
RBO_h_EXP_14: RuBisCO | O2, oxygen + Ribulose 1,5-bisphosphate + 3 rubisco carboxylation/oxygenation constraint → 2 H+, proton + 3-Phosphoglycerate + 2-Phosphoglycolate | chloroplast | 4.1.1.39 | ATKyr_1_CG10600 and ATKyr_1_5G38010 | -
RBO_h_EXP_15: RuBisCO | O2, oxygen + Ribulose 1,5-bisphosphate + 3 rubisco carboxylation/oxygenation constraint → 2 H+, proton + 3-Phosphoglycerate + 2-Phosphoglycolate | chloroplast | 4.1.1.39 | ATKyr_1_CG10600 and ATKyr_1_5G38020 | -
RBO_h_EXP_16: RuBisCO | O2, oxygen + Ribulose 1,5-bisphosphate + 3 rubisco carboxylation/oxygenation constraint → 2 H+, proton + 3-Phosphoglycerate + 2-Phosphoglycolate | chloroplast | 4.1.1.39 | ATKyr_1_CG10600 and ATKyr_1_5G38030 | -
RBO_h_EXP_2: RuBisCO | O2, oxygen + Ribulose 1,5-bisphosphate + 3 rubisco carboxylation/oxygenation constraint → 2 H+, proton + 3-Phosphoglycerate + 2-Phosphoglycolate | chloroplast | 4.1.1.39 | ATKyr_1_CG10390 and ATKyr_1_1G59830 | -
RBO_h_EXP_3: RuBisCO | O2, oxygen + Ribulose 1,5-bisphosphate + 3 rubisco carboxylation/oxygenation constraint → 2 H+, proton + 3-Phosphoglycerate + 2-Phosphoglycolate | chloroplast | 4.1.1.39 | ATKyr_1_CG10510 and ATKyr_1_1G59830 | -
RBO_h_EXP_4: RuBisCO | O2, oxygen + Ribulose 1,5-bisphosphate + 3 rubisco carboxylation/oxygenation constraint → 2 H+, proton + 3-Phosphoglycerate + 2-Phosphoglycolate | chloroplast | 4.1.1.39 | ATKyr_1_CG10600 and ATKyr_1_1G59830 | -
RBO_h_EXP_5: RuBisCO | O2, oxygen + Ribulose 1,5-bisphosphate + 3 rubisco carboxylation/oxygenation constraint → 2 H+, proton + 3-Phosphoglycerate + 2-Phosphoglycolate | chloroplast | 4.1.1.39 | ATKyr_1_CG10260 and ATKyr_1_5G38010 | -
RBO_h_EXP_6: RuBisCO | O2, oxygen + Ribulose 1,5-bisphosphate + 3 rubisco carboxylation/oxygenation constraint → 2 H+, proton + 3-Phosphoglycerate + 2-Phosphoglycolate | chloroplast | 4.1.1.39 | ATKyr_1_CG10260 and ATKyr_1_5G38020 | -
RBO_h_EXP_7: RuBisCO | O2, oxygen + Ribulose 1,5-bisphosphate + 3 rubisco carboxylation/oxygenation constraint → 2 H+, proton + 3-Phosphoglycerate + 2-Phosphoglycolate | chloroplast | 4.1.1.39 | ATKyr_1_CG10260 and ATKyr_1_5G38030 | -
RBO_h_EXP_8: RuBisCO | O2, oxygen + Ribulose 1,5-bisphosphate + 3 rubisco carboxylation/oxygenation constraint → 2 H+, proton + 3-Phosphoglycerate + 2-Phosphoglycolate | chloroplast | 4.1.1.39 | ATKyr_1_CG10390 and ATKyr_1_5G38010 | -
RBO_h_EXP_9: RuBisCO | O2, oxygen + Ribulose 1,5-bisphosphate + 3 rubisco carboxylation/oxygenation constraint → 2 H+, proton + 3-Phosphoglycerate + 2-Phosphoglycolate | chloroplast | 4.1.1.39 | ATKyr_1_CG10390 and ATKyr_1_5G38020 | -